1-butanol autotrophic biosynthesis (engineered) in Clostridium sp. HGF2
Subsystem of Generated by homology with MetaCyc database (JunGeng/Microbiota-D3), a genome-scale metabolic model of Clostridium sp. HGF2. It holds 4 reactions and 5 genes.

- 2-phospho-D-glycerate <=> 3-phospho-D-glycerate in the system. 2,3-bisphosphoglycerate-independent phosphoglycerate mutase;2,3-bisphosphoglycerate-dependent phosphoglycerate mutase;cofactor-independent phosphoglycerate mutase (EC 5.4.2.12), encoded by WP_008816197.1.
- ATP + 3-phospho-D-glycerate <=> ADP + 3-phospho-D-glyceroyl-phosphate in the system. phosphoglycerate kinase;3-phosphoglycerate kinase (EC 2.7.2.3), encoded by WP_009588173.1.
- 2-phospho-D-glycerate <=> phosphoenolpyruvate + H2O in the system. enolase;phosphoglycerate enolase;phosphopyruvate hydratase (EC 4.2.1.11), encoded by WP_002605972.1.
- ADP + phosphoenolpyruvate + H+ => ATP + pyruvate in the system. pyruvate kinase (EC 2.7.1.40), encoded by WP_002608652.1 or WP_008817274.1.